# Carbon metabolism - Corynebacterium pseudotuberculosis 42/02-A
KEGG pathway cos01200
Organism: Corynebacterium pseudotuberculosis 42/02-A (Prokaryotes > Bacteria > Actinomycetota > Corynebacterium)
Derived from the reference map by orthology, which does not show that the pathway is active here.
Class: Pathway map

Carbon metabolism is the most basic aspect of life. This map presents an overall view of central carbon metabolism, where the number of carbons is shown for each compound denoted by a circle, excluding a cofactor (CoA, CoM, THF, or THMPT) that is replaced by an asterisk. The map contains carbon utilization pathways of glycolysis (map00010), pentose phosphate pathway (map00030), and citrate cycle (map00020), and six known carbon fixation pathways (map00710 and map00720) as well as some pathways of methane metabolism (map00680). The six carbon fixation pathways are: (1) reductive pentose phosphate cycle (Calvin cycle) in plants and cyanobacteria that perform oxygenic photosynthesis, (2) reductive citrate cycle in photosynthetic green sulfur bacteria and some chemolithoautotrophs, (3) 3-hydroxypropionate bi-cycle in photosynthetic green nonsulfur bacteria, two variants of 4-hydroxybutyrate pathways in Crenarchaeota called (4) hydroxypropionate-hydroxybutyrate cycle and (5) dicarboxylate-hydroxybutyrate cycle, and (6) reductive acetyl-CoA pathway in methanogenic bacteria.

Pentose phosphate pathway (Pentose phosphate cycle) (module M00004, complete in this genome)
1) beta-D-Glucose 6-phosphate => D-Glucono-1,5-lactone 6-phosphate. beta-D-Glucose 6-phosphate + NADP+ <=> D-Glucono-1,5-lactone 6-phosphate + NADPH + H+ (R02736, EC 1.1.1.363, 1.1.1.49). Catalysed by glucose-6-phosphate 1-dehydrogenase: zwf (Cp4202_1091). Alternatively: beta-D-Glucose 6-phosphate + NAD+ <=> D-Glucono-1,5-lactone 6-phosphate + NADH + H+ (R10907, EC 1.1.1.363). Catalysed by glucose-6-phosphate 1-dehydrogenase: zwf.
2) D-Glucono-1,5-lactone 6-phosphate => 6-Phospho-D-gluconate. D-Glucono-1,5-lactone 6-phosphate + H2O <=> 6-Phospho-D-gluconate (R02035, EC 3.1.1.31). Catalysed by 6-phosphogluconolactonase: pgl (Cp4202_1093).
3) 6-Phospho-D-gluconate => D-Ribulose 5-phosphate. 6-Phospho-D-gluconate + NADP+ <=> D-Ribulose 5-phosphate + CO2 + NADPH + H+ (R01528, EC 1.1.1.44). Catalysed by 6-phosphogluconate dehydrogenase: gnd (Cp4202_0997). Alternatively: 6-Phospho-D-gluconate + NAD+ <=> D-Ribulose 5-phosphate + CO2 + NADH + H+ (R10221, EC 1.1.1.343). Catalysed by 6-phosphogluconate dehydrogenase: gnd.
4) D-Ribulose 5-phosphate <=> D-Xylulose 5-phosphate (R01529, EC 5.1.3.1). Catalysed by ribulose-phosphate 3-epimerase: rpe (Cp4202_1108).
5) From the product of step 3: D-Ribulose 5-phosphate <=> D-Ribose 5-phosphate. D-Ribose 5-phosphate <=> D-Ribulose 5-phosphate (R01056, EC 5.3.1.6). Catalysed by ribose 5-phosphate isomerase B: rpiB (Cp4202_1597).
6) D-Ribose 5-phosphate + D-Xylulose 5-phosphate <=> Sedoheptulose 7-phosphate + D-Glyceraldehyde 3-phosphate. Sedoheptulose 7-phosphate + D-Glyceraldehyde 3-phosphate <=> D-Ribose 5-phosphate + D-Xylulose 5-phosphate (R01641, EC 2.2.1.1). Catalysed by transketolase: tkt (Cp4202_1089).
7) Sedoheptulose 7-phosphate + D-Glyceraldehyde 3-phosphate <=> D-Erythrose 4-phosphate + D-Fructose 6-phosphate (R08575, EC 2.2.1.2). Catalysed by transaldolase: tal (Cp4202_1090).
8) D-Erythrose 4-phosphate + D-Xylulose 5-phosphate <=> D-Fructose 6-phosphate + D-Glyceraldehyde 3-phosphate. D-Fructose 6-phosphate + D-Glyceraldehyde 3-phosphate <=> D-Erythrose 4-phosphate + D-Xylulose 5-phosphate (R01067, EC 2.2.1.1). Catalysed by transketolase: tkt.
9) D-Fructose 6-phosphate <=> alpha-D-Glucose 6-phosphate. alpha-D-Glucose 6-phosphate <=> D-Fructose 6-phosphate (R13199, EC 5.3.1.9). Catalysed by glucose-6-phosphate isomerase: pgi (Cp4202_0632).
10) alpha-D-Glucose 6-phosphate <=> beta-D-Glucose 6-phosphate (R02739, EC 5.3.1.9). Catalysed by glucose-6-phosphate isomerase: pgi.

Glycolysis (Embden-Meyerhof pathway), glucose => pyruvate (module M00001, complete in this genome)
1) alpha-D-Glucose => alpha-D-Glucose 6-phosphate. ATP + alpha-D-Glucose <=> ADP + alpha-D-Glucose 6-phosphate (R01786, EC 2.7.1.2). Catalysed by glucokinase: glk (Cp4202_1405), nanK (Cp4202_2054). Alternatively: Polyphosphate + alpha-D-Glucose <=> Polyphosphate + alpha-D-Glucose 6-phosphate (R02189, EC 2.7.1.63). Catalysed by polyphosphate glucokinase: ppgK (Cp4202_1196).
2) alpha-D-Glucose 6-phosphate <=> D-Fructose 6-phosphate. Reaction R13199 (pgi), as in step 9 of module M00004.
3) D-Fructose 6-phosphate => D-Fructose 1,6-bisphosphate. ATP + D-Fructose 6-phosphate <=> ADP + D-Fructose 1,6-bisphosphate (R00756, EC 2.7.1.11). Catalysed by ATP-dependent phosphofructokinase / diphosphate-dependent phosphofructokinase: pfkA (Cp4202_0870).
4) D-Fructose 1,6-bisphosphate <=> Glycerone phosphate + D-Glyceraldehyde 3-phosphate (R01068, EC 4.1.2.13). Catalysed by fructose-bisphosphate aldolase, class II: fbaA (Cp4202_1852).
5) Glycerone phosphate <=> D-Glyceraldehyde 3-phosphate. D-Glyceraldehyde 3-phosphate <=> Glycerone phosphate (R01015, EC 5.3.1.1). Catalysed by triosephosphate isomerase (TIM): tpiA (Cp4202_1096).
6) D-Glyceraldehyde 3-phosphate <=> 3-Phospho-D-glyceroyl phosphate. D-Glyceraldehyde 3-phosphate + Orthophosphate + NAD+ <=> 3-Phospho-D-glyceroyl phosphate + NADH + H+ (R01061, EC 1.2.1.12). Catalysed by glyceraldehyde 3-phosphate dehydrogenase (phosphorylating): gapA (Cp4202_0685), gap (Cp4202_1098).
7) 3-Phospho-D-glyceroyl phosphate <=> 3-Phospho-D-glycerate. ATP + 3-Phospho-D-glycerate <=> ADP + 3-Phospho-D-glyceroyl phosphate (R01512, EC 2.7.2.3). Catalysed by phosphoglycerate kinase: pgk (Cp4202_1097).
8) 3-Phospho-D-glycerate <=> 2-Phospho-D-glycerate. 2-Phospho-D-glycerate <=> 3-Phospho-D-glycerate (R01518, EC 5.4.2.11). Catalysed by 2,3-bisphosphoglycerate-dependent phosphoglycerate mutase: gpmA (Cp4202_0255).
9) 2-Phospho-D-glycerate <=> Phosphoenolpyruvate. 2-Phospho-D-glycerate <=> Phosphoenolpyruvate + H2O (R00658, EC 4.2.1.11). Catalysed by enolase 1/2/3: eno (Cp4202_0704).
10) Phosphoenolpyruvate => Pyruvate. ATP + Pyruvate <=> ADP + Phosphoenolpyruvate (R00200, EC 2.7.1.40). Catalysed by pyruvate kinase: pyk (Cp4202_1336).

Citrate cycle (TCA cycle, Krebs cycle) (module M00009, complete in this genome)
1) Acetyl-CoA + Oxaloacetate <=> Citrate. Citrate + CoA <=> Acetyl-CoA + H2O + Oxaloacetate (R00351, EC 2.3.3.1). Catalysed by citrate synthase: gltA (Cp4202_0599).
2) Citrate => Isocitrate. Citrate <=> cis-Aconitate + H2O (R01325, EC 4.2.1.3). Catalysed by aconitate hydratase A / 2-methylisocitrate dehydratase: acnA (Cp4202_1067). Then: Isocitrate <=> cis-Aconitate + H2O (R01900, EC 4.2.1.3). Catalysed by aconitate hydratase A / 2-methylisocitrate dehydratase: acnA. Alternatively: Citrate <=> Isocitrate (R01324, EC 4.2.1.3). Catalysed by aconitate hydratase A / 2-methylisocitrate dehydratase: acnA.
3) Isocitrate => 2-Oxoglutarate. Isocitrate + NADP+ <=> Oxalosuccinate + NADPH + H+ (R01899, EC 1.1.1.42). Catalysed by isocitrate dehydrogenase: icd (Cp4202_0451). Then: Oxalosuccinate <=> 2-Oxoglutarate + CO2 (R00268, EC 1.1.1.42). Catalysed by isocitrate dehydrogenase: icd. Alternatively: Isocitrate + NADP+ <=> 2-Oxoglutarate + CO2 + NADPH + H+ (R00267, EC 1.1.1.42). Catalysed by isocitrate dehydrogenase: icd.
4) 2-Oxoglutarate + Enzyme N6-(lipoyl)lysine => [Dihydrolipoyllysine-residue succinyltransferase] S-succinyldihydrolipoyllysine. 2-Oxoglutarate + Thiamin diphosphate <=> 3-Carboxy-1-hydroxypropyl-ThPP + CO2 (R00621, EC 1.2.4.2). Catalysed by multifunctional 2-oxoglutarate metabolism enzyme: odhA (Cp4202_0788). Then: 3-Carboxy-1-hydroxypropyl-ThPP + Enzyme N6-(lipoyl)lysine <=> [Dihydrolipoyllysine-residue succinyltransferase] S-succinyldihydrolipoyllysine + Thiamin diphosphate (R03316, EC 1.2.4.2). Catalysed by multifunctional 2-oxoglutarate metabolism enzyme: odhA. Alternatively: 2-Oxoglutarate + Enzyme N6-(lipoyl)lysine <=> [Dihydrolipoyllysine-residue succinyltransferase] S-succinyldihydrolipoyllysine + CO2 (R01700, EC 1.2.4.2). Catalysed by multifunctional 2-oxoglutarate metabolism enzyme: odhA.
5) [Dihydrolipoyllysine-residue succinyltransferase] S-succinyldihydrolipoyllysine => Succinyl-CoA + Enzyme N6-(dihydrolipoyl)lysine. Succinyl-CoA + Enzyme N6-(dihydrolipoyl)lysine <=> CoA + [Dihydrolipoyllysine-residue succinyltransferase] S-succinyldihydrolipoyllysine (R02570, EC 2.3.1.61). Catalysed by multifunctional 2-oxoglutarate metabolism enzyme: odhA.
6) Enzyme N6-(dihydrolipoyl)lysine => Enzyme N6-(lipoyl)lysine. Enzyme N6-(dihydrolipoyl)lysine + NAD+ <=> Enzyme N6-(lipoyl)lysine + NADH + H+ (R07618, EC 1.8.1.4). Catalysed by dihydrolipoyl dehydrogenase: lpd (Cp4202_0237).
7) Succinyl-CoA <=> Succinate. Succinyl-CoA + Acetate <=> Acetyl-CoA + Succinate (R10343, EC 2.8.3.18). Catalysed by succinyl-CoA:acetate CoA-transferase: cat1 (Cp4202_1696).
8) Succinate <=> Fumarate. Quinone + Succinate <=> Hydroquinone + Fumarate (R02164, EC 1.3.5.1). Catalysed by succinate dehydrogenase flavoprotein subunit: sdhA (Cp4202_0240); succinate dehydrogenase iron-sulfur subunit: sdhB (Cp4202_0241); succinate dehydrogenase cytochrome b subunit: sdhC (Cp4202_0239).
9) Fumarate <=> (S)-Malate. (S)-Malate <=> Fumarate + H2O (R01082, EC 4.2.1.2). Catalysed by fumarate hydratase, class II: fumC (Cp4202_0727).
10) (S)-Malate => Oxaloacetate. (S)-Malate + NAD+ <=> Oxaloacetate + NADH + H+ (R00342, EC 1.1.1.37). Catalysed by malate dehydrogenase: mdh (Cp4202_1585). Alternatively: (S)-Malate + Quinone <=> Oxaloacetate + Hydroquinone (R00361, EC 1.1.5.4). Catalysed by malate dehydrogenase (quinone): mqo (Cp4202_1282).

Glycine cleavage system (module M00621, complete in this genome)
1) Glycine + Lipoylprotein <=> [Protein]-S8-aminomethyldihydrolipoyllysine + CO2 (R03425, EC 1.4.4.2). Catalysed by glycine cleavage system P protein (glycine dehydrogenase): gcvP (Cp4202_1426).
2) [Protein]-S8-aminomethyldihydrolipoyllysine + Tetrahydrofolate <=> Dihydrolipoylprotein + 5,10-Methylenetetrahydrofolate + Ammonia (R04125, EC 2.1.2.10). Catalysed by glycine cleavage system T protein (aminomethyltransferase): gcvT (Cp4202_1427).
3) Dihydrolipoylprotein => Lipoylprotein. Dihydrolipoylprotein + NAD+ <=> Lipoylprotein + NADH + H+ (R03815, EC 1.8.1.4). Catalysed by dihydrolipoyl dehydrogenase: lpd.
4) From the substrate of step 2: Glycine + Tetrahydrofolate => Ammonia + 5,10-Methylenetetrahydrofolate. Glycine + Tetrahydrofolate + NAD+ <=> 5,10-Methylenetetrahydrofolate + Ammonia + CO2 + NADH + H+ (R01221, EC 1.4.1.27). Catalysed by glycine cleavage system P protein (glycine dehydrogenase): gcvP; dihydrolipoyl dehydrogenase: lpd; glycine cleavage system T protein (aminomethyltransferase): gcvT; glycine cleavage system H protein: gcvH (Cp4202_1428).

Serine biosynthesis, glycerate-3P => serine (module M00020, complete in this genome)
1) 3-Phospho-D-glycerate => 3-Phosphonooxypyruvate. 3-Phospho-D-glycerate + NAD+ <=> 3-Phosphonooxypyruvate + NADH + H+ (R01513, EC 1.1.1.95). Catalysed by D-3-phosphoglycerate dehydrogenase / 2-oxoglutarate reductase: serA (Cp4202_0886).
2) 3-Phosphonooxypyruvate => O-Phospho-L-serine. O-Phospho-L-serine + 2-Oxoglutarate <=> 3-Phosphonooxypyruvate + L-Glutamate (R04173, EC 2.6.1.52). Catalysed by phosphoserine aminotransferase: serC (Cp4202_0598).
3) O-Phospho-L-serine => L-Serine. O-Phospho-L-serine + H2O <=> L-Serine + Orthophosphate (R00582, EC 3.1.3.3). Catalysed by phosphoserine phosphatase: serB (Cp4202_1655).

Propanoyl-CoA metabolism, propanoyl-CoA => succinyl-CoA (module M00741, complete in this genome)
1) Propanoyl-CoA => (S)-Methylmalonyl-CoA. ATP + Propanoyl-CoA + HCO3- <=> ADP + Orthophosphate + (S)-Methylmalonyl-CoA (R01859, EC 6.4.1.3). Catalysed by acetyl-CoA/propionyl-CoA/long-chain acyl-CoA carboxylase, biotin carboxylase, biotin carboxyl carrier protein: accBC (Cp4202_0471); propionyl-CoA/long-chain acyl-CoA carboxylase carboxyl transferase subunit: pccB1 (Cp4202_0481), pccB2 (Cp4202_0482); acyl-CoA carboxylase epsilon subunit: Cp4202_0480.
2) (S)-Methylmalonyl-CoA => (R)-Methylmalonyl-CoA. (R)-Methylmalonyl-CoA <=> (S)-Methylmalonyl-CoA (R02765, EC 5.1.99.1). Catalysed by methylmalonyl-CoA/ethylmalonyl-CoA epimerase: Cp4202_0844.
3) (R)-Methylmalonyl-CoA <=> Succinyl-CoA (R00833, EC 5.4.99.2). Catalysed by methylmalonyl-CoA mutase: sbm (Cp4202_1056), mutA (Cp4202_1057).

Cysteine biosynthesis, serine => cysteine (module M00021, complete in this genome)
1) L-Serine => O-Acetyl-L-serine. L-Serine + Acetyl-CoA <=> O-Acetyl-L-serine + CoA (R00586, EC 2.3.1.30). Catalysed by serine O-acetyltransferase: cysE (Cp4202_1689).
2) O-Acetyl-L-serine + Hydrogen sulfide => L-Cysteine. O-Acetyl-L-serine + Hydrogen sulfide <=> L-Cysteine + Acetate (R00897, EC 2.5.1.47). Catalysed by cysteine synthase: cysK (Cp4202_1688).

Phosphate acetyltransferase-acetate kinase pathway, acetyl-CoA => acetate (module M00579, complete in this genome)
1) Acetyl-CoA <=> Acetyl phosphate. Acetyl-CoA + Orthophosphate <=> CoA + Acetyl phosphate (R00230, EC 2.3.1.8). Catalysed by phosphate acetyltransferase: eutD (Cp4202_1824).
2) Acetyl phosphate <=> Acetate. ATP + Acetate <=> ADP + Acetyl phosphate (R00315, EC 2.7.2.1). Catalysed by acetate kinase: ackA (Cp4202_1823).

Reductive pentose phosphate cycle (Calvin cycle) (module M00165, partly present)
1) CO2 + D-Ribulose 1,5-bisphosphate => 3-Phospho-D-glycerate. Reaction R00024. No gene is listed for this step.
2) 3-Phospho-D-glycerate <=> 3-Phospho-D-glyceroyl phosphate. Reaction R01512 (pgk), as in step 7 of module M00001.
3) 3-Phospho-D-glyceroyl phosphate <=> D-Glyceraldehyde 3-phosphate. Reaction R01061 (gapA, gap), as in step 6 of module M00001.
4) D-Glyceraldehyde 3-phosphate <=> Glycerone phosphate. Reaction R01015 (tpiA), as in step 5 of module M00001.
5) D-Glyceraldehyde 3-phosphate + Glycerone phosphate <=> D-Fructose 1,6-bisphosphate. Reaction R01068 (fbaA), as in step 4 of module M00001.
6) D-Fructose 1,6-bisphosphate => D-Fructose 6-phosphate. D-Fructose 1,6-bisphosphate + H2O <=> D-Fructose 6-phosphate + Orthophosphate (R00762, EC 3.1.3.11). Catalysed by fructose-1,6-bisphosphatase II: glpX (Cp4202_0728).
7) D-Fructose 6-phosphate + D-Glyceraldehyde 3-phosphate <=> D-Erythrose 4-phosphate + D-Xylulose 5-phosphate. Reaction R01067 (tkt), as in step 8 of module M00004.
8) D-Erythrose 4-phosphate + Glycerone phosphate => Sedoheptulose 1,7-bisphosphate. Sedoheptulose 1,7-bisphosphate <=> Glycerone phosphate + D-Erythrose 4-phosphate (R01829, EC 4.1.2.13). Catalysed by fructose-bisphosphate aldolase, class II: fbaA.
9) From the product of step 7: D-Erythrose 4-phosphate + D-Fructose 6-phosphate <=> Sedoheptulose 7-phosphate + D-Glyceraldehyde 3-phosphate. Reaction R08575 (tal), as in step 7 of module M00004.
10) From the product of step 8: Sedoheptulose 1,7-bisphosphate => Sedoheptulose 7-phosphate. Reaction R01845. No gene is listed for this step.
11) Sedoheptulose 7-phosphate + D-Glyceraldehyde 3-phosphate <=> D-Ribose 5-phosphate + D-Xylulose 5-phosphate. Reaction R01641 (tkt), as in step 6 of module M00004.
12) D-Ribose 5-phosphate <=> D-Ribulose 5-phosphate. Reaction R01056 (rpiB), as in step 5 of module M00004.
13) From the product of step 11: D-Xylulose 5-phosphate <=> D-Ribulose 5-phosphate. Reaction R01529 (rpe), as in step 4 of module M00004.
14) D-Ribulose 5-phosphate => D-Ribulose 1,5-bisphosphate. Reaction R01523. No gene is listed for this step.

Further reactions
- Acetyl-CoA => Malonyl-CoA. ATP + Acetyl-CoA + HCO3- <=> ADP + Orthophosphate + Malonyl-CoA (R00742, EC 6.4.1.2). Catalysed by acetyl-CoA/propionyl-CoA/long-chain acyl-CoA carboxylase, biotin carboxylase, biotin carboxyl carrier protein: accBC.
- Phosphoenolpyruvate => Oxaloacetate. Orthophosphate + Oxaloacetate <=> H2O + Phosphoenolpyruvate + CO2 (R00345, EC 4.1.1.31). Catalysed by phosphoenolpyruvate carboxylase: ppc (Cp4202_1095).
- (2S)-Ethylmalonyl-CoA <=> (2R)-Ethylmalonyl-CoA (R09979, EC 5.1.99.1). Catalysed by methylmalonyl-CoA/ethylmalonyl-CoA epimerase: Cp4202_0844.
- Pyruvate => Oxaloacetate. ATP + Pyruvate + HCO3- <=> ADP + Orthophosphate + Oxaloacetate (R00344, EC 6.4.1.1). Catalysed by pyruvate carboxylase: pyc (Cp4202_0468).
- Hydrogen peroxide => Oxygen. 2 Hydrogen peroxide <=> Oxygen + 2 H2O (R00009, EC 1.11.1.6). Catalysed by catalase: katA (Cp4202_0171).
- Glycine => L-Serine. 5,10-Methylenetetrahydrofolate + Glycine + H2O <=> Tetrahydrofolate + L-Serine (R00945, EC 2.1.2.1). Catalysed by glycine hydroxymethyltransferase: glyA (Cp4202_0718).
- Formate + Tetrahydrofolate => 10-Formyltetrahydrofolate. Tetrahydrofolate + Formate + ATP <=> ADP + Orthophosphate + 10-Formyltetrahydrofolate (R00943, EC 6.3.4.3). Catalysed by formate--tetrahydrofolate ligase: fhs (Cp4202_1033).
- 10-Formyltetrahydrofolate => 5,10-Methenyltetrahydrofolate. 5,10-Methenyltetrahydrofolate + H2O <=> 10-Formyltetrahydrofolate + H+ (R01655, EC 3.5.4.9). Catalysed by methylenetetrahydrofolate dehydrogenase (NADP+) / methenyltetrahydrofolate cyclohydrolase: folD (Cp4202_0440).
- 5,10-Methenyltetrahydrofolate => 5,10-Methylenetetrahydrofolate. 5,10-Methylenetetrahydrofolate + NADP+ <=> 5,10-Methenyltetrahydrofolate + NADPH (R01220, EC 1.5.1.5). Catalysed by methylenetetrahydrofolate dehydrogenase (NADP+) / methenyltetrahydrofolate cyclohydrolase: folD.
- 5,10-Methylenetetrahydrofolate => 5-Methyltetrahydrofolate. 5-Methyltetrahydrofolate + NAD+ <=> 5,10-Methylenetetrahydrofolate + NADH + H+ (R07168, EC 1.5.1.54). Catalysed by methylenetetrahydrofolate reductase (NADH): metF (Cp4202_1396).
- D-Ribose 5-phosphate <=> 5-Phospho-alpha-D-ribose 1-diphosphate. ATP + D-Ribose 5-phosphate <=> AMP + 5-Phospho-alpha-D-ribose 1-diphosphate (R01049, EC 2.7.6.1). Catalysed by ribose-phosphate pyrophosphokinase: prsA (Cp4202_0695).
- (Z)-But-2-ene-1,2,3-tricarboxylate <=> (2S,3R)-3-Hydroxybutane-1,2,3-tricarboxylate. (2S,3R)-3-Hydroxybutane-1,2,3-tricarboxylate <=> (Z)-But-2-ene-1,2,3-tricarboxylate + H2O (R04425, EC 4.2.1.99). Catalysed by aconitate hydratase A / 2-methylisocitrate dehydratase: acnA.
- Pyruvate => Acetyl-CoA. Pyruvate + CoA + NAD+ <=> Acetyl-CoA + CO2 + NADH + H+ (R00209, EC 1.2.1.104). Catalysed by pyruvate dehydrogenase E1 component: aceE (Cp4202_1488); dihydrolipoyl dehydrogenase: lpd; pyruvate dehydrogenase E2 component (dihydrolipoyllysine-residue acetyltransferase): aceF (Cp4202_1425).
- 2-Oxoglutarate => Succinyl-CoA. 2-Oxoglutarate + CoA + NAD+ <=> Succinyl-CoA + CO2 + NADH + H+ (R08549, EC 1.2.1.105). Catalysed by dihydrolipoyl dehydrogenase: lpd; multifunctional 2-oxoglutarate metabolism enzyme: odhA.
- alpha-D-Glucose 6-phosphate <=> beta-D-Fructose 6-phosphate (R02740, EC 5.3.1.9). Catalysed by glucose-6-phosphate isomerase: pgi.
- L-Serine => Ammonia + Pyruvate. L-Serine <=> Pyruvate + Ammonia (R00220, EC 4.3.1.17, 4.3.1.19). Catalysed by L-serine dehydratase: sdaA (Cp4202_0363), sdaB (Cp4202_1149); threonine dehydratase: ilvA (Cp4202_1362).
- D-Gluconic acid => 6-Phospho-D-gluconate. ATP + D-Gluconic acid <=> ADP + 6-Phospho-D-gluconate (R01737, EC 2.7.1.12). Catalysed by gluconokinase: idnK (Cp4202_0136).

Modules complete in this genome
- Serine biosynthesis, glycerate-3P => serine (M00020)
- Cysteine biosynthesis, serine => cysteine (M00021)
- Citrate cycle, first carbon oxidation, oxaloacetate => 2-oxoglutarate (M00010)
- Citrate cycle, second carbon oxidation, 2-oxoglutarate => oxaloacetate (M00011)
- Glycolysis, core module involving three-carbon compounds (M00002)
- Pentose phosphate pathway (Pentose phosphate cycle) (M00004)
- PRPP biosynthesis, ribose-5P => PRPP (M00005)
- Pentose phosphate pathway, oxidative phase, glucose-6P => ribulose-5P (M00006)
- Glycolysis (Embden-Meyerhof pathway), glucose => pyruvate (M00001)
- Pentose phosphate pathway, non-oxidative phase, fructose-6P => ribose-5P (M00007)
- Citrate cycle (TCA cycle, Krebs cycle) (M00009)
- Propanoyl-CoA metabolism, propanoyl-CoA => succinyl-CoA (M00741)
- Glycine cleavage system (M00621)
- Phosphate acetyltransferase-acetate kinase pathway, acetyl-CoA => acetate (M00579)
- CAM (Crassulacean acid metabolism), dark (M00168)
- Pyruvate oxidation, pyruvate => acetyl-CoA (M00307)
